Cardiolipin Biosynthesis CL(18:1(9Z)/14:0/18:1(9Z)/18:1(9Z)) (SMP0291345)

Organism: Mus musculus
Category: Metabolite Pathway / Metabolic

Description:
Cardiolipin (CL) is an important component of the inner mitochondrial membrane where it constitutes about 20% of the total lipid composition. It is essential for the optimal function of numerous enzymes that are involved in mitochondrial energy metabolism (Wikipedia). Cardiolipin biosynthesis occurs mainly in the mitochondria, but there also exists an alternative synthesis route for CDP-diacylglycerol that takes place in the endoplasmic reticulum. This second route may supplement this pathway. All membrane-localized enzymes are coloured dark green in the image. First, dihydroxyacetone phosphate (or glycerone phosphate) from glycolysis is used by the cytosolic enzyme glycerol-3-phosphate dehydrogenase [NAD(+)] to synthesize sn-glycerol 3-phosphate. Second, the mitochondrial outer membrane enzyme glycerol-3-phosphate acyltransferase esterifies an acyl-group to the sn-1 position of sn-glycerol 3-phosphate to form 1-acyl-sn-glycerol 3-phosphate (lysophosphatidic acid or LPA). Third, the enzyme 1-acyl-sn-glycerol-3-phosphate acyltransferase converts LPA into phosphatidic acid (PA or 1,2-diacyl-sn-glycerol 3-phosphate) by esterifying an acyl-group to the sn-2 position of the glycerol backbone. PA is then transferred to the inner mitochondrial membrane to continue cardiolipin synthesis. Fourth, magnesium-dependent phosphatidate cytidylyltransferase catalyzes the conversion of PA into CDP-diacylglycerol. Fifth, CDP-diacylglycerol--glycerol-3-phosphate 3-phosphatidyltransferase synthesizes phosphatidylglycerophosphate (PGP). Sixth, phosphatidylglycerophosphatase and protein-tyrosine phosphatase dephosphorylates PGP to form phosphatidylglycerol (PG). Last, cardiolipin synthase catalyzes the synthesis of cardiolipin by transferring a phosphatidyl group from a second CDP-diacylglycerol to PG. It requires a divalent metal cation cofactor.

Reactions among these elements:
1. Dihydroxyacetone phosphate + NADH => Glycerol 3-phosphate + NAD; catalysed by Glycerol-3-phosphate dehydrogenase [NAD(+)], cytoplasmic (Gpd1)
2. Oleoyl-CoA + Glycerol 3-phosphate => Coenzyme A + LysoPA(18:1(9Z)/0:0); catalysed by Glycerol-3-phosphate acyltransferase (Gpam), glycerol-3-phosphate acyltransferase

Proteins:
Glycerol-3-phosphate dehydrogenase [NAD(+)], cytoplasmic (Gpd1, P13707); Glycerol-3-phosphate dehydrogenase [NAD(+)], cytoplasmic (Gpd1, Q5DTS5); 1-Acyl-sn-glycerol-3-phosphate acyltransferase epsilon (Agpat5, Q9D1E8); 1-acyl-sn-glycerol-3-phosphate acyltransferase epsilon (Agpat5, Q8CGN6); Phosphatidate cytidylyltransferase 2 (Cds2, Q99L43); Phosphatidate cytidylyltransferase 2 (Cds2, Q6NSU1); CDP-diacylglycerol--glycerol-3-phosphate 3-phosphatidyltransferase, mitochondrial (Pgs1, Q8BHF7); CDP-diacylglycerol--glycerol-3-phosphate 3-phosphatidyltransferase, mitochondrial (Pgs1, Q8R4R7); Phosphatidylglycerophosphatase and protein-tyrosine phosphatase 1 (Ptpmt1, Q66GT5); Phosphatidylglycerophosphatase and protein-tyrosine phosphatase 1 (Ptpmt1, Q9D622); Glycerol-3-phosphate acyltransferase; Cardiolipin synthase

Genes in the diagram:
Gpam, Crls1

Metabolites:
CDP-DG(18:1(9Z)/14:0); CDP-DG(18:1(9Z)/18:1(9Z)); Coenzyme A; Cytidine monophosphate; Cytidine triphosphate; Dihydroxyacetone phosphate; Glycerol 3-phosphate; Hydrogen Ion; LysoPA(18:1(9Z)/0:0); NAD; NADH; Oleoyl-CoA; PA(18:1(9Z)/14:0); PG(16:0/16:0); PGP(18:1(9Z)/14:0); Phosphate; Pyrophosphate; Tetradecanoyl-CoA ; Water

References:
PMID 3027100, PMID 3755721, PMID 3015943, PMID 1721057, PMID 16682971, PMID 16141072